Reactions with no subsystem in Enterococcus gallinarum EG2
Subsystem of AGORA2 Enterococcus gallinarum EG2, a genome-scale metabolic model of Enterococcus gallinarum EG2, version 2.01. It holds 14 reactions and 32 genes.

reaction | equation | compartment | EC | gene rule | PMID
ATPS4: ATP synthase (four protons for one ATP) | ADP [cytosol] + 4 H+ [extracellular space] + phosphate [cytosol] => ATP [cytosol] + H2O [cytosol] + 3 H+ [cytosol] | several | 3.6.3.14 | (565653.4.peg.1038 and 565653.4.peg.1039 and 565653.4.peg.1040 and 565653.4.peg.1041 and 565653.4.peg.1042 and 565653.4.peg.1043 and 565653.4.peg.1044 and 565653.4.peg.1045) or (565653.4.peg.1700 and 565653.4.peg.1701 and 565653.4.peg.1702 and 565653.4.peg.1703 and 565653.4.peg.1704 and 565653.4.peg.1705 and 565653.4.peg.1706 and 565653.4.peg.1707) or (565653.4.peg.263 and 565653.4.peg.264 and 565653.4.peg.265 and 565653.4.peg.267 and 565653.4.peg.269 and 565653.4.peg.270) | -
CYTBD: cytochrome oxidase bd (ubiquinol-8: 2 protons) | 2 H+ [cytosol] + 0.5 O2 [cytosol] + Ubiquinol-8 [cytosol] => H2O [cytosol] + 2 H+ [extracellular space] + Ubiquinone-8 [cytosol] | several | 1.10.3.14 | 565653.4.2682.peg or 565653.4.2683.peg | -
FE2DH: Fe2 NAD oxidoreductase | 2 Fe2+ + H+ + NAD+ <=> 2 Fe3+ + NADH | cytosol | - | g.2381.peg.1695 or g.2381.peg.2066 or g.2381.peg.2523 | -
biomass131 | 0.0079397 10-Formyltetrahydrofolate + 0.0079397 2-Demethylmenaquinone 8 + 0.0079397 5-Methyltetrahydrofolate + 0.0079397 acyl carrier protein + 0.0018061 Peptidoglycan polymer (n subunits) + 0.0079397 Adenosylcobalamin + 0.0018061 Anteisoheptadecanoyllipoteichoic acid (n=24), linked, unsubstituted + 0.0018061 Anteisoheptadecanoyllipoteichoic acid (n=24), linked, N-acetyl-D-glucosamine + 0.0018061 Anteisoheptadecanoyllipoteichoic acid (n=24), linked, D-alanine substituted + 0.0018061 Anteisoheptadecanoyllipoteichoic acid (n=24), linked, glucose substituted + 0.26756 L-alanine + 0.0079397 S-Adenosyl-L-methionine + 0.1934 L-arginine + 0.14833 L-asparagine + 0.14833 L-aspartate + 41.2914 ATP + 0.0079397 calcium(2+) + 0.0079397 Chloride + 0.0085871 cardiolipin (tetraoctadecanoyl, n-C18:0) + 0.0085871 cardiolipin (14-methyl-hexadecanoyl, anteiso-C17) + 0.0085871 cardiolipin (15-methyl-hexadecanoyl, iso-C17) + 0.0079397 CoA + 0.0079397 Co2+ + 0.026124 CTP + 0.0079397 Cu2+ + 0.056954 L-cysteine + 0.016061 dATP + 0.010815 dCTP + 0.010815 dGTP + DNA replication + 0.016061 dTTP + 0.0079397 FAD + 0.0079397 Fe2+ + 0.0079397 Fe3+ + 0.26101 L-glutamine + 0.26101 L-glutamate + 0.40933 Glycine + 0.0018061 glycerol teichoic acid (n=45), linked, unsubstituted + 0.0018061 glycerol teichoic acid (n=45), linked, D-ala substituted + 0.0018061 glycerol teichoic acid (n=45), linked, glucose substituted + 0.0079397 Reduced glutathione + 0.042403 GTP + 41.257 H+ + 0.081948 L-histidine + 0.0018061 Isoheptadecanoyllipoteichoic acid (n=24), linked, unsubstituted + 0.0018061 Isoheptadecanoyllipoteichoic acid (n=24), linked, N-acetyl-D-glucosamine + 0.0018061 Isoheptadecanoyllipoteichoic acid (n=24), linked, D-alanine substituted + 0.0018061 Isoheptadecanoyllipoteichoic acid (n=24), linked, glucose substituted + 0.27043 L-isoleucine + 0.0079397 potassium + 0.34746 L-leucine + 0.3237 L-lysine + 0.1135 L-methionine + 0.0079397 magnesium + 0.0079397 Mn2+ + 0.0079397 Menaquinone 8 + 0.0079397 NAD+ + 0.0079397 NADP+ + 0.0085871 phosphatidylethanolamine (dioctadecanoyl, n-C18:0) + 0.0085871 Phosphatidylethanolamine (14-methyl-hexadecanoyl, anteiso-C17) + 0.0085871 Phosphatidylethanolamine (15-methyl-hexadecanoyl, iso-C17) + 0.0085871 Phosphatidylglycerol (dioctadecanoyl, n-C18:0) + 0.0085871 Phosphatidylglycerol (14-methyl-hexadecanoyl, anteiso-C17) + 0.0085871 Phosphatidylglycerol (15-methyl-hexadecanoyl, iso-C17) + 0.17619 L-phenylalanine + 0.0079397 Protoheme + 0.16103 L-proline + Protein biosynthesis + 0.0079397 Putrescine + 0.0079397 Pyridoxal 5-phosphate + 0.0079397 Ubiquinone-8 + 0.0079397 Riboflavin + RNA transcription + 0.21675 L-serine + 0.0079397 Siroheme + 0.0079397 sulfate + 0.0079397 Spermidine + 0.0018061 Stearoyllipoteichoic acid (n=24), linked, unsubstituted + 0.0018061 Stearoyllipoteichoic acid (n=24), linked, N-acetyl-D-glucosamine + 0.0018061 Stearoyllipoteichoic acid (n=24), linked, D-alanine substituted + 0.0018061 Stearoyllipoteichoic acid (n=24), linked, glucose substituted + 0.0018061 minor teichoic acid (acetylgalactosamine glucose phosphate, n=30) + 0.0079397 5,6,7,8-Tetrahydrofolate + 0.0079397 Thiamine diphosphate + 0.18684 L-threonine + 0.054496 L-tryptophan + 0.11104 L-tyrosine + 0.0018061 Undecaprenyl diphosphate + 0.028225 UTP + 0.30772 L-valine + 0.0079397 Zinc => 0.0072242 Peptidoglycan polymer (n-1 subunits) + 41.257 ADP + 0.0079397 apoprotein + Produced biomass + 0.0079397 Cobinamide + 0.0079397 5,6-Dimethylbenzimidazole + 45.354 H2O + 41.2491 phosphate + 0.1849 Diphosphate | cytosol | - | - | -
FLVRx: flavin reductase (NAD) | H+ + NADH + Riboflavin => NAD+ + Reduced riboflavin | cytosol | 1.5.1.36, 1.5.1.41 | g.2381.peg.2850 | -
HYD4: hydrogen:ferredoxin oxidoreductase | Reduced ferredoxin => Oxidized ferredoxin + Hydrogen | cytosol | 1.12.7.2 | - | -
HYD1: hydrogenase (ubiquinone-8: 2 protons) | Hydrogen [cytosol] + 2 H+ [cytosol] + Ubiquinone-8 [cytosol] => 2 H+ [extracellular space] + Ubiquinol-8 [cytosol] | several | 1.12.99.6 | g.2381.peg.1497 | -
NADH5: NADH dehydrogenase (ubiquinone-8 ) | H+ + NADH + Ubiquinone-8 => NAD+ + Ubiquinol-8 | cytosol | 1.6.5.3 | g.2381.peg.1114 or g.2381.peg.2197 | -
NADH6: NADH dehydrogenase (ubiquinone-8 & 3.5 protons) | 4.5 H+ [cytosol] + NADH [cytosol] + Ubiquinone-8 [cytosol] => 3.5 H+ [extracellular space] + NAD+ [cytosol] + Ubiquinol-8 [cytosol] | several | 1.6.5.3 | g.2381.peg.1238 | -
NADH8: NADH dehydrogenase (demethylmenaquinone-8 & 2.8 protons) | 2-Demethylmenaquinone 8 [cytosol] + 3.8 H+ [cytosol] + NADH [cytosol] => 2-Demethylmenaquinol 8 [cytosol] + 2.8 H+ [extracellular space] + NAD+ [cytosol] | several | 1.6.5.3 | g.2381.peg.1238 | -
NADH9: NADH dehydrogenase (demethylmenaquinone-8 & 0 protons) | 2-Demethylmenaquinone 8 + H+ + NADH => 2-Demethylmenaquinol 8 + NAD+ | cytosol | 1.6.5.3 | g.2381.peg.2197 or g.2381.peg.1114 | -
CYTBD2: cytochrome oxidase bd (menaquinol-8: 2 protons) | 2 H+ [cytosol] + Menaquinol 8 [cytosol] + 0.5 O2 [cytosol] => H2O [cytosol] + 2 H+ [extracellular space] + Menaquinone 8 [cytosol] | several | 1.10.3.12 | 565653.4.2682.peg or 565653.4.2683.peg | -
NADH10: NADH dehydrogenase (menaquinone-8 & 0 protons) | H+ + Menaquinone 8 + NADH => Menaquinol 8 + NAD+ | cytosol | 1.6.5.3 | g.2381.peg.1114 or g.2381.peg.2197 | -
NADH7: NADH dehydrogenase (menaquinone-8 & 2 protons) | 3 H+ [cytosol] + Menaquinone 8 [cytosol] + NADH [cytosol] => 2 H+ [extracellular space] + Menaquinol 8 [cytosol] + NAD+ [cytosol] | several | 1.6.5.3 | g.2381.peg.1238 | -

Genes: 565653.4.peg.1038, 565653.4.peg.1039, 565653.4.peg.1040, 565653.4.peg.1041, 565653.4.peg.1042, 565653.4.peg.1043, 565653.4.peg.1044, 565653.4.peg.1045, 565653.4.peg.1700, 565653.4.peg.1701, 565653.4.peg.1702, 565653.4.peg.1703, 565653.4.peg.1704, 565653.4.peg.1705, 565653.4.peg.1706, 565653.4.peg.1707, 565653.4.peg.263, 565653.4.peg.264, 565653.4.peg.265, 565653.4.peg.267, 565653.4.peg.269, 565653.4.peg.270, 565653.4.2682.peg, 565653.4.2683.peg, g.2381.peg.1695, g.2381.peg.2066, g.2381.peg.2523, g.2381.peg.2850, g.2381.peg.1497, g.2381.peg.1114, g.2381.peg.2197, g.2381.peg.1238